Cardiolipin Biosynthesis CL(10:0/12:0/18:1(9Z)/24:1(11Z)) (SMP0003089, PW003887)

Organism: Saccharomyces cerevisiae
Category: Metabolite Pathway / Metabolic

Reactions and transport:
1. Hydrogen Ion + Glycerone phosphate + NADPH => NADP + Glycerol 3-phosphate
2. (2E)-Hexadecenoyl-CoA + Glycerol 3-phosphate => Coenzyme A + 1-palmitoylglycerol 3-phosphate; catalyst: Glycerol-3-phosphate O-acyltransferase (GPT2, SCT1)
3. Palmityl-CoA + 1-palmitoylglycerol 3-phosphate => Coenzyme A + PA(10:0/12:0); catalyst: oleoyl-CoA: lysophosphatidate acyltransferase (LOA1, ALE1, TGL4, SLC1, TGL5)
4. Transport: PA(10:0/12:0) [Endoplasmic Reticulum] => PA(10:0/12:0) [Mitochondrial Outer Membrane]; transporter: ERMES COMPLEX (MMM1, MDM12, MDM10, MDM34)
5. Transport: PA(10:0/12:0) [Mitochondrial Outer Membrane] => PA(10:0/12:0) [Inner Membrane]; transporter: Ups1/Mdm35p heterodimer (UPS1, MDM35)
6. PA(10:0/12:0) + Cytidine triphosphate + Hydrogen Ion => CDP-DG(10:0/12:0) + Pyrophosphate; catalyst: Phosphatidate cytidylyltransferase (CDS1, TAM41); EC 2.7.7.41
7. CDP-DG(10:0/12:0) + Glycerol 3-phosphate => Cytidine monophosphate + PGP(16:0/16:0) + Hydrogen Ion; catalyst: CDP-diacylglycerol--glycerol-3-phosphate 3-phosphatidyltransferase (PGS1); EC 2.7.8.5
8. Water + PGP(16:0/16:0) => PG(16:0/16:0) + Phosphate; catalyst: Phosphatidylglycerophosphatase GEP4, mitochondrial (GEP4); EC 3.1.3.27
9. PG(16:0/16:0) + CDP-DG(18:1(9Z)/24:1(11Z)) => Cytidine monophosphate + Hydrogen Ion + CL(10:0/12:0/18:1(9Z)/24:1(11Z)); catalyst: Cardiolipin synthase (CMP-forming) (CRD1); EC 2.7.8.41
10. CL(10:0/12:0/18:1(9Z)/24:1(11Z)) => CL(10:0/12:0/18:1(9Z)/24:1(11Z)) (the change is not specified)
11. CL(10:0/12:0/18:1(9Z)/24:1(11Z)) => 1-MLCL(0:0/10:0/12:0/18:1(9Z)); catalyst: lipase Cldp1 (CENPK1137D_3078)
12. 1-MLCL(0:0/10:0/12:0/18:1(9Z)) => 2-MLCL(10:0/12:0/18:1(9Z)/0:0)
13. 2-MLCL(10:0/12:0/18:1(9Z)/0:0) => 2-MLCL(10:0/12:0/18:1(9Z)/0:0) (the change is not specified)
14. 2-MLCL(10:0/12:0/18:1(9Z)/0:0) => CL(10:0/12:0/18:1(9Z)/24:1(11Z)); catalyst: transacylase Taz1p (CENPK1137D_1833)

Proteins:
Glycerol-3-phosphate O-acyltransferase 2 (GPT2, P36148); Glycerol-3-phosphate O-acyltransferase 1 (SCT1, P32784); acyl-CoA:lyso-phospholipid acyltransferase (ALE1, Q08548); Probable 1-acyl-sn-glycerol-3-phosphate acyltransferase (SLC1, P33333); Lipase 4 (TGL4, P36165); Lysophosphatidic acid:oleoyl-CoA acyltransferase 1 (LOA1, Q06508); Lipase 5 (TGL5, Q12043); CDP-diacylglycerol--glycerol-3-phosphate 3-phosphatidyltransferase (PGS1, P25578); Phosphatidate cytidylyltransferase, mitochondrial (TAM41, P53230); Phosphatidylglycerophosphatase GEP4, mitochondrial (GEP4, P38812); Protein UPS1, mitochondrial (UPS1, Q05776); Mitochondrial distribution and morphology protein 34 (MDM34, P53083); Phosphatidate cytidylyltransferase (CDS1, P38221); Mitochondrial distribution and morphology protein 35 (MDM35, O60200); Maintenance of mitochondrial morphology protein 1 (MMM1, P41800); Mitochondrial distribution and morphology protein 10 (MDM10, P18409); Mitochondrial distribution and morphology protein 12 (MDM12, Q92328); Cardiolipin synthase (CMP-forming) (CRD1, Q07560); lipase Cldp1 (CENPK1137D_3078, N1P9W4); transacylase Taz1p (CENPK1137D_1833, N1NWI7)

Metabolites:
(2E)-Hexadecenoyl-CoA; 1-MLCL(0:0/10:0/12:0/18:1(9Z)); 1-palmitoylglycerol 3-phosphate; 2-MLCL(10:0/12:0/18:1(9Z)/0:0); CDP-DG(10:0/12:0); CDP-DG(18:1(9Z)/24:1(11Z)); CL(10:0/12:0/18:1(9Z)/24:1(11Z)); Coenzyme A; Cytidine monophosphate; Cytidine triphosphate; Glycerol 3-phosphate; Glycerone phosphate; Hydrogen Ion; NADP; NADPH; PA(10:0/12:0); PG(16:0/16:0); PGP(16:0/16:0); Palmityl-CoA; Phosphate; Pyrophosphate; Water

Description:
The biosynthesis of cardiolipin (CL) begins in the endoplasmic reticulum. Glycerone phosphate interacts with an NADPH resulting in the release of NADP and glycerol 3-phosphate. Glycerol 3-phosphate reacts with glycerol-3-phosphate O-acyltransferase resulting in the release of 1-acyl-sn-glycerol 3-phosphate (lysophosphatidic acid or LysoPA). The resulting compound reacts with an acyl-CoA via lysophosphatidate acyltransferase, resulting in the release of a phosphatidic acid (PA or 1,2-diacyl-sn-glycerol 3-phosphate). Phosphatidic acid is transported to the mitochondrial outer membrane. Once in, it gets transported into the mitochondrial inner membrane. The phosphatidic acid reacts with cytidine triphosphate through a phosphatidate cytidyltransferase resulting in the release of a CDP-diacylglycerol (CDP-DG). The resulting compound reacts with a glycerol 3-phosphate through a CDP-diacylglycerol-glycerol-3-phosphate 3-phosphatidyltransferase resulting in the release of cytidine monophosphate and phosphatidylglycerophosphate (PGP). PGP reacts with phosphatidylglycerophosphatase GEP4 resulting in the release of phosphatidylglycerol (PG). PG reacts with a CDP-DG through a cardiolipin synthase resulting in the release of CL and cytidine monophosphate. Cardiolipin remodelling begins with the removal of an acyl chain to form 1-monolysocardiolipin (1-MLCL) via the lipase Cld1p. This is followed by the enzyme Taz1p transferring an acyl chain from a phospholipid (e.g. phosphatidylcholine) to reform cardiolipin.

References:
PMID 8196651, PMID 7961476, PMID 15210723, PMID 7476212, PMID 8789261, PMID 9169874, PMID 11544256, PMID 8196765, PMID 24374639, PMID 7608137, PMID 1332308, PMID 8972579, PMID 8203164